Exchange and demand reactions in Gardnerella vaginalis HMP9231
Subsystem of 1009464.3 (emmamglass/PATHGENN), a genome-scale metabolic model of Gardnerella vaginalis HMP9231. It holds 55 reactions.

Boundary reactions, extracellular, both ways: Mg; Thyminose; L-Phenylalanine; Oxalate; Citrulline; Fe2+; D-Fructose; Deoxycytidine; L-Valine; Thiamin; L-Cysteine; Deoxyuridine; Co2+; L-Histidine; Ca2+; Mn2+; Folate; Deoxyadenosine; L-Leucine; BIOT; L-Glutamate; L-Tyrosine; Tetrathionate; Riboflavin; Nicotinamide; L-Malate; K+; Oxaloacetate; PAN; L-Tryptophan; L-Proline; Pyridoxol; L-Methionine; Cl-; Na+; Phosphate; L-Asparagine; Formate; H2O; Sulfite; methymenaquinol 7; H+; Citrate; L-Alanine; L-Arginine; L-Aspartate; L-Glutamine; Glycine; L-Isoleucine; L-Lysine; L-Serine; L-Threonine; D-Glucose; N2.

Boundary reactions, cytosol, leaves the system: Biomass.